Pantothenate and CoA biosynthesis in Coprobacter secundus == Gabonia massiliensis (metagenomic species pangenome msp_0198)
Subsystem of Gut microbiome atlas model msp_0198, a genome-scale metabolic model of Coprobacter secundus == Gabonia massiliensis (metagenomic species pangenome msp_0198). It holds 15 reactions.
The model file names no subsystems; reactions are grouped by the subsystem or pathway that their identifiers have in BiGG, VMH, KEGG or MetaCyc, so a group may be only a fragment of its pathway.

reaction | equation | compartment | EC | gene rule | PMID
rxn00003: 2-Acetolactate pyruvate-lyase (carboxylating) | 2 Pyruvate + H+ -> CO2 + ALCTT | cytosol | 2.2.1.6, 4.1.3.18 | - | -
rxn02186: 2,3-Dihydroxy-3-methylbutanoate:NADP+ oxidoreductase (isomerizing) | NADPH + H+ + ALCTT -> NADP + 2,3-Dihydroxy-isovalerate | cytosol | 1.1.1.86 | - | -
rxn00898: 2,3-Dihydroxy-3-methylbutanoate hydro-lyase | 2,3-Dihydroxy-isovalerate -> H2O + 3-Methyl-2-oxobutanoate | cytosol | 4.2.1.9 | - | -
rxn00912: 5,10-Methylenetetrahydrofolate:3-methyl-2-oxobutanoate | H2O + 3-Methyl-2-oxobutanoate + 5-10-Methylenetetrahydrofolate <-> Tetrahydrofolate + 2-Dehydropantoate | cytosol | 2.1.2.11 | - | -
rxn01790: (R)-Pantoate:NADP+ 2-oxidoreductase | NADPH + H+ + 2-Dehydropantoate -> NADP + Pantoate | cytosol | 1.1.1.169 | - | -
rxn02128: ATP:pantothenate 4'-phosphotransferase | ATP + Pantetheine -> ADP + Phosphopantetheine | cytosol | 2.7.1.33, 2.7.1.34 | - | -
rxn02175: ATP:pantetheine-4'-phosphate adenylyltransferase | ATP + Phosphopantetheine <-> PPi + Dephospho-CoA | cytosol | 2.7.7.3 | - | -
rxn00100: ATP:dephospho-CoA 3'-phosphotransferase | ATP + Dephospho-CoA -> ADP + CoA | cytosol | 2.7.1.24 | - | -
rxn02176: Dephospho-CoA nucleotidohydrolase | H2O + Dephospho-CoA -> AMP + Phosphopantetheine | cytosol | 3.6.1.9 | - | -
rxn03047: ATP:pantothenate 4'-phosphotransferase | ATP + N-Pantothenoylcysteine <-> ADP + (R)-4'-Phosphopantothenoyl-L-cysteine | cytosol | 2.7.1.33 | - | -
rxn02341: N-[(R)-4'-Phosphopantothenoyl]-L-cysteine carboxy-lyase | H+ + (R)-4'-Phosphopantothenoyl-L-cysteine -> CO2 + Phosphopantetheine | cytosol | 4.1.1.36 | - | -
rxn12510: ATP:pantothenate 4'-phosphotransferase | ATP + PAN -> ADP + 4-phosphopantothenate | cytosol | 2.7.1.33 | - | -
rxn09177: phosphopantothenate-cysteine ligase | CTP + L-Cysteine + 4-phosphopantothenate -> PPi + CMP + (R)-4'-Phosphopantothenoyl-L-cysteine | cytosol | 6.3.2.5 | - | -
rxn06022: [Acyl-carrier-protein] 4'-pantetheine-phosphohydrolase | H2O + ACP -> Phosphopantetheine + apo-ACP | cytosol | 3.1.4.14 | - | -
rxn06023: CoA:apo-[acyl-carrier-protein] pantetheinephosphotransferase | CoA + apo-ACP -> Adenosine 3-5-bisphosphate + ACP | cytosol | 2.7.8.7 | - | -